Pathway: Cysteine and methionine metabolism - Acinetobacter baumannii ATCC 17978
KEGG pathway acb00270
Organism: Acinetobacter baumannii ATCC 17978 (Prokaryotes > Bacteria > other Gammaproteobacteria > Acinetobacter)
The steps and any description are KEGG's general ones. This genome's genes are matched to them by orthology.
Class: Metabolism > Amino acid metabolism

## Cysteine biosynthesis, serine => cysteine (module M00021, complete in this genome)
1. L-Serine <=> O-Acetyl-L-serine. L-Serine + Acetyl-CoA <=> O-Acetyl-L-serine + CoA (R00586, EC 2.3.1.30). Catalysed by serine O-acetyltransferase: A1S_1463, A1S_1407.
2. O-Acetyl-L-serine + Hydrogen sulfide => L-Cysteine. O-Acetyl-L-serine + Hydrogen sulfide <=> L-Cysteine + Acetate (R00897, EC 2.5.1.47). Catalysed by cysteine synthase: A1S_0177.

## Methionine biosynthesis, aspartate => homoserine => methionine (module M00017, partly present)
1. L-Aspartate => 4-Phospho-L-aspartate. ATP + L-Aspartate <=> ADP + 4-Phospho-L-aspartate (R00480, EC 2.7.2.4). Catalysed by aspartate kinase: A1S_1142.
2. 4-Phospho-L-aspartate => L-Aspartate 4-semialdehyde. L-Aspartate 4-semialdehyde + Orthophosphate + NADP+ <=> 4-Phospho-L-aspartate + NADPH + H+ (R02291, EC 1.2.1.11). Catalysed by aspartate-semialdehyde dehydrogenase: A1S_0427.
3. L-Aspartate 4-semialdehyde <=> L-Homoserine. L-Homoserine + NAD+ <=> L-Aspartate 4-semialdehyde + NADH + H+ (R01773, EC 1.1.1.3). Catalysed by homoserine dehydrogenase: A1S_1711, A1S_0239. Alternatively: L-Homoserine + NADP+ <=> L-Aspartate 4-semialdehyde + NADPH + H+ (R01775, EC 1.1.1.3). Catalysed by homoserine dehydrogenase: A1S_1711, A1S_0239.
4. L-Homoserine <=> O-Succinyl-L-homoserine. Succinyl-CoA + L-Homoserine <=> CoA + O-Succinyl-L-homoserine (R01777, EC 2.3.1.46). Catalysed by homoserine O-acetyltransferase/O-succinyltransferase: A1S_0471.
5. O-Succinyl-L-homoserine => L-Cystathionine. Reaction R03260. No gene is listed for this step.
6. From the product of step 3: L-Homoserine => O-Phospho-L-homoserine. Reaction R01771. No gene is listed for this step.
7. O-Phospho-L-homoserine => L-Cystathionine. Reaction R13363. No gene is listed for this step.
8. L-Cystathionine => L-Homocysteine. L-Cystathionine + H2O <=> L-Homocysteine + Ammonia + Pyruvate (R01286, EC 4.4.1.13). Catalysed by cysteine-S-conjugate beta-lyase: A1S_3083.
9. L-Homocysteine => L-Methionine. 5-Methyltetrahydrofolate + L-Homocysteine <=> Tetrahydrofolate + L-Methionine (R00946, EC 2.1.1.13). Catalysed by 5-methyltetrahydrofolate--homocysteine methyltransferase: A1S_0971. Alternatively: 5-Methyltetrahydropteroyltri-L-glutamate + L-Homocysteine <=> Tetrahydropteroyltri-L-glutamate + L-Methionine (R04405, EC 2.1.1.14). Catalysed by 5-methyltetrahydropteroyltriglutamate--homocysteine methyltransferase: A1S_0737.

## Methionine degradation (module M00035, partly present)
1. L-Methionine => S-Adenosyl-L-methionine. Orthophosphate + Diphosphate + S-Adenosyl-L-methionine <=> ATP + L-Methionine + H2O (R00177, EC 2.5.1.6). Catalysed by S-adenosylmethionine synthetase: A1S_1519.
2. S-Adenosyl-L-methionine => S-Adenosyl-L-homocysteine. S-Adenosyl-L-methionine + DNA cytosine <=> S-Adenosyl-L-homocysteine + 5-Methylcytosine in DNA (R04858, EC 2.1.1.37). Catalysed by DNA (cytosine-5)-methyltransferase 1: A1S_1146, A1S_2036.
3. S-Adenosyl-L-homocysteine => L-Homocysteine. S-Adenosyl-L-homocysteine + H2O <=> Adenosine + L-Homocysteine (R00192, EC 3.13.2.1). Catalysed by adenosylhomocysteinase: A1S_2334.
4. L-Serine + L-Homocysteine => L-Cystathionine. Reaction R01290. No gene is listed for this step.

## Further reactions
* 5'-Methylthioadenosine => 5-Methylthio-D-ribose. 5'-Methylthioadenosine + H2O <=> Adenine + 5-Methylthio-D-ribose (R01401, EC 3.2.2.9). Catalysed by adenosylhomocysteine nucleosidase: A1S_0781, A1S_0024.
* 5'-Methylthioadenosine => S-Methyl-5-thio-D-ribose 1-phosphate. 5'-Methylthioadenosine + Orthophosphate <=> Adenine + S-Methyl-5-thio-D-ribose 1-phosphate (R01402, EC 2.4.2.28). Catalysed by purine-nucleoside/S-methyl-5'-thioadenosine phosphorylase / adenosine deaminase: A1S_0842.
* 4-Methylthio-2-oxobutanoic acid => L-Methionine. 4-Methylthio-2-oxobutanoic acid + L-Glutamate <=> L-Methionine + 2-Oxoglutarate (R07396, EC 2.6.1.57). Catalysed by aromatic-amino-acid transaminase: A1S_0071.
* S-Adenosyl-L-homocysteine => S-Ribosyl-L-homocysteine. S-Adenosyl-L-homocysteine + H2O <=> S-Ribosyl-L-homocysteine + Adenine (R00194, EC 3.2.2.9). Catalysed by adenosylhomocysteine nucleosidase: A1S_0781, A1S_0024.
* Methanethiol => L-Methionine. O-Acetyl-L-homoserine + Methanethiol <=> L-Methionine + Acetate (R00651, EC 2.5.1.49). Catalysed by O-acetylhomoserine (thiol)-lyase: A1S_3222.
* S-Adenosyl-L-methionine => N-Acyl-L-homoserine lactone + 5'-Methylthioadenosine. Acyl-[acyl-carrier protein] + S-Adenosyl-L-methionine <=> Acyl-carrier protein + 5'-Methylthioadenosine + N-Acyl-L-homoserine lactone (R08940, EC 2.3.1.184). Catalysed by acyl homoserine lactone synthase: A1S_0109.
* L-Homoserine => O-Acetyl-L-homoserine. Acetyl-CoA + L-Homoserine <=> CoA + O-Acetyl-L-homoserine (R01776, EC 2.3.1.31). Catalysed by homoserine O-acetyltransferase/O-succinyltransferase: A1S_0471.
* O-Acetyl-L-homoserine => L-Homocysteine. O-Acetyl-L-homoserine + Hydrogen sulfide <=> L-Homocysteine + Acetate (R01287, EC 2.5.1.49). Catalysed by O-acetylhomoserine (thiol)-lyase: A1S_3222.
* O-Acetyl-L-homoserine => L-Homocysteine. O-Acetyl-L-homoserine + Thiosulfate + Thioredoxin + H+ <=> L-Homocysteine + Sulfite + Thioredoxin disulfide + Acetate (R02026). Catalysed by O-acetylhomoserine (thiol)-lyase: A1S_3222.
* 2-Oxobutanoate <=> (S)-2-Aminobutanoate. (S)-2-Aminobutanoate + 2-Oxoglutarate <=> 2-Oxobutanoate + L-Glutamate (R10991, EC 2.6.1.42). Catalysed by branched-chain amino acid aminotransferase: A1S_2904.
* (S)-2-Aminobutanoate => gamma-L-Glutamyl-L-2-aminobutyrate. ATP + L-Glutamate + (S)-2-Aminobutanoate <=> ADP + Orthophosphate + gamma-L-Glutamyl-L-2-aminobutyrate (R10993, EC 6.3.2.2). Catalysed by glutamate---cysteine ligase: A1S_3366.
* gamma-L-Glutamyl-L-2-aminobutyrate => Ophthalmate. ATP + gamma-L-Glutamyl-L-2-aminobutyrate + Glycine <=> ADP + Orthophosphate + Ophthalmate (R10994, EC 6.3.2.3). Catalysed by glutathione synthase: A1S_3337.
* O-Succinyl-L-homoserine => L-Homocysteine. O-Succinyl-L-homoserine + Hydrogen sulfide <=> L-Homocysteine + Succinate (R01288, EC 2.5.1.-). Catalysed by O-succinylhomoserine sulfhydrylase: A1S_1683.
* L-Cysteine <=> Pyruvate. L-Cysteine + H2O <=> Hydrogen sulfide + Pyruvate + Ammonia (R00782, EC 4.4.1.13). Catalysed by cysteine-S-conjugate beta-lyase: A1S_3083.
* 3-Sulfino-L-alanine => 3-Sulfinylpyruvate. 3-Sulfino-L-alanine + 2-Oxoglutarate <=> 3-Sulfinylpyruvate + L-Glutamate (R02619, EC 2.6.1.1). Catalysed by aspartate aminotransferase: A1S_2508.
* Mercaptopyruvate => Pyruvate. Mercaptopyruvate + Thioredoxin <=> Hydrogen sulfide + Pyruvate + Thioredoxin disulfide (R03105, EC 2.8.1.2). Catalysed by thiosulfate/3-mercaptopyruvate sulfurtransferase: A1S_3379.
* L-Cysteine <=> Mercaptopyruvate. L-Cysteine + 2-Oxoglutarate <=> Mercaptopyruvate + Glutamate (R00896, EC 2.6.1.1). Catalysed by aspartate aminotransferase: A1S_2508.
* L-Cysteate <=> 3-Sulfopyruvate. L-Cysteate + 2-Oxoglutarate <=> 3-Sulfopyruvate + L-Glutamate (R02433, EC 2.6.1.1). Catalysed by aspartate aminotransferase: A1S_2508.
* L-Cysteine <=> D-Cysteine (R00903, EC 5.1.1.10). Catalysed by amino-acid racemase: A1S_2202; amino-acid racemase: A1S_1357.
* L-Cystine => Thiocysteine. L-Cystine + H2O <=> Pyruvate + Ammonia + Thiocysteine (R02408, EC 4.4.1.13). Catalysed by cysteine-S-conjugate beta-lyase: A1S_3083.
* L-Serine => Dehydroalanine. L-Serine <=> Dehydroalanine + H2O (R00590, EC 4.3.1.17). Catalysed by L-serine dehydratase: A1S_1334.
* O-Phospho-L-serine <=> 3-Phosphonooxypyruvate. O-Phospho-L-serine + 2-Oxoglutarate <=> 3-Phosphonooxypyruvate + L-Glutamate (R04173, EC 2.6.1.52). Catalysed by phosphoserine aminotransferase: A1S_2617.
* 3-Phosphonooxypyruvate <=> 3-Phospho-D-glycerate. 3-Phospho-D-glycerate + NAD+ <=> 3-Phosphonooxypyruvate + NADH + H+ (R01513, EC 1.1.1.95). Catalysed by D-3-phosphoglycerate dehydrogenase / 2-oxoglutarate reductase: A1S_3152.
* O-Phospho-L-serine => L-Cysteine. O-Phospho-L-serine + Hydrogen sulfide <=> L-Cysteine + Orthophosphate (R07274, EC 2.5.1.47). Catalysed by cysteine synthase: A1S_0177.
* O-Acetyl-L-serine => S-Sulfo-L-cysteine. O-Acetyl-L-serine + Thiosulfate <=> S-Sulfo-L-cysteine + Acetate (R03132, EC 2.5.1.144). Catalysed by S-sulfo-L-cysteine synthase (O-acetyl-L-serine-dependent): A1S_0575.
* (2R)-3-Sulfolactate <=> 3-Sulfopyruvate. (2R)-3-Sulfolactate + NAD+ <=> 3-Sulfopyruvate + NADH + H+ (R07136, EC 1.1.1.37). Catalysed by malate dehydrogenase: A1S_3025.

## Modules complete in this genome
* Cysteine biosynthesis, serine => cysteine (M00021)
